Polyketide sugar unit biosynthesis in Brucella melitensis NI
Subsystem of Path2Models BMID000000142593, a genome-scale metabolic model of Brucella melitensis NI. It holds 2 reactions and 3 genes.
The model assigns no subsystems; reactions are grouped by the KEGG pathway of their KEGG reaction, so a group may be only a fragment of its pathway. Arrows are two-way because the pipeline did not curate directions.

- dTDP-4-dehydro-6-deoxy-L-mannose(2-) <=> dTDP-4-dehydro-6-deoxy-alpha-D-glucose in the intracellular. dTDP-4-dehydro-6-deoxy-D-glucose 3,5-epimerase (EC 5.1.3.13), encoded by BMNI_II0403.
- H2O + dTDP-4-dehydro-6-deoxy-alpha-D-glucose <=> dTDP-alpha-D-glucose in the intracellular. dTDPglucose 4,6-hydro-lyase (EC 4.2.1.46), encoded by BMNI_II0504 or BMNI_II0795.